Pathway: Glyoxylate and dicarboxylate metabolism - Serratia sp. FS14
KEGG pathway serf00630
Organism: Serratia sp. FS14 (Prokaryotes > Bacteria > Enterobacteria > Serratia)
Genes are placed on KEGG's reference pathway by orthology. The organism may not use every step.
Class: Metabolism > Carbohydrate metabolism

Glyoxylate cycle (module M00012, complete in this genome)
Step 1: Acetyl-CoA + Oxaloacetate <=> Citrate. Citrate + CoA <=> Acetyl-CoA + H2O + Oxaloacetate (R00351, EC 2.3.3.1, 2.3.3.5). Catalysed by citrate synthase: gltA (L085_22315); 2-methylcitrate synthase: L085_21245.
Step 2: Citrate <=> cis-Aconitate. Citrate <=> cis-Aconitate + H2O (R01325, EC 4.2.1.3). Catalysed by aconitate hydratase: L085_15475; aconitate hydratase 2 / 2-methylisocitrate dehydratase: L085_07940.
Step 3: cis-Aconitate <=> Isocitrate. Isocitrate <=> cis-Aconitate + H2O (R01900, EC 4.2.1.3). Catalysed by aconitate hydratase: L085_15475; aconitate hydratase 2 / 2-methylisocitrate dehydratase: L085_07940.
Step 4: Isocitrate => Glyoxylate. Isocitrate <=> Succinate + Glyoxylate (R00479, EC 4.1.3.1). Catalysed by isocitrate/methylisocitrate lyase: L085_05895.
Step 5: Acetyl-CoA + Glyoxylate <=> (S)-Malate. (S)-Malate + CoA <=> Acetyl-CoA + H2O + Glyoxylate (R00472, EC 2.3.3.9). Catalysed by malate synthase: L085_05890.
Step 6: (S)-Malate <=> Oxaloacetate. (S)-Malate + NAD+ <=> Oxaloacetate + NADH + H+ (R00342, EC 1.1.1.37). Catalysed by malate dehydrogenase: L085_02030, L085_06315.

Further reactions
- Acetyl-CoA => Acetoacetyl-CoA. 2 Acetyl-CoA <=> CoA + Acetoacetyl-CoA (R00238, EC 2.3.1.9). Catalysed by acetyl-CoA C-acetyltransferase: L085_01405.
- 2-Phosphoglycolate => Glycolate. 2-Phosphoglycolate + H2O <=> Glycolate + Orthophosphate (R01334, EC 3.1.3.18). Catalysed by phosphoglycolate phosphatase: L085_03035.
- Hydrogen peroxide => Oxygen. 2 Hydrogen peroxide <=> Oxygen + 2 H2O (R00009, EC 1.11.1.6). Catalysed by catalase: L085_11745.
- Glycine => L-Serine. 5,10-Methylenetetrahydrofolate + Glycine + H2O <=> Tetrahydrofolate + L-Serine (R00945, EC 2.1.2.1). Catalysed by glycine hydroxymethyltransferase: glyA (L085_09920).
- Hydroxypyruvate => D-Glycerate. D-Glycerate + NAD+ <=> Hydroxypyruvate + NADH + H+ (R01388, EC 1.1.1.81). Catalysed by glyoxylate/hydroxypyruvate/2-ketogluconate reductase: L085_04680; glyoxylate/hydroxypyruvate reductase: L085_19045.
- Hydroxypyruvate => D-Glycerate. D-Glycerate + NADP+ <=> Hydroxypyruvate + NADPH + H+ (R01392, EC 1.1.1.79, 1.1.1.81). Catalysed by glyoxylate/hydroxypyruvate/2-ketogluconate reductase: L085_04680; glyoxylate/hydroxypyruvate reductase: L085_19045.
- Glycine => Ammonia. Glycine + Tetrahydrofolate + NAD+ <=> 5,10-Methylenetetrahydrofolate + Ammonia + CO2 + NADH + H+ (R01221, EC 1.4.1.27). Catalysed by glycine cleavage system P protein (glycine dehydrogenase): L085_08370; dihydrolipoyl dehydrogenase: L085_03805, L085_07935; glycine cleavage system T protein (aminomethyltransferase): gcvT (L085_08360); glycine cleavage system H protein: L085_08365.
- Glyoxylate => 2-Hydroxy-3-oxopropanoate. 2 Glyoxylate <=> 2-Hydroxy-3-oxopropanoate + CO2 (R00013, EC 4.1.1.47). Catalysed by tartronate-semialdehyde synthase: L085_22995.
- Oxalate => Formate. Oxalate <=> Formate + CO2 (R00522, EC 4.1.1.2). Catalysed by oxalate decarboxylase: L085_17045.
- Formate <=> CO2. Formate + NAD+ <=> H+ + CO2 + NADH (R00519, EC 1.17.1.9). Catalysed by formate dehydrogenase major subunit: L085_04795, L085_04800; formate dehydrogenase iron-sulfur subunit: L085_04805; formate dehydrogenase subunit gamma: L085_04810.
- Glycolate <=> Glyoxylate. Glycolate + NADP+ <=> Glyoxylate + NADPH + H+ (R00465, EC 1.1.1.79). Catalysed by glyoxylate/hydroxypyruvate/2-ketogluconate reductase: L085_04680; glyoxylate/hydroxypyruvate reductase: L085_19045.
- L-Glutamate => L-Glutamine. ATP + L-Glutamate + Ammonia <=> ADP + Orthophosphate + L-Glutamine (R00253, EC 6.3.1.2). Catalysed by glutamine synthetase: glnA (L085_04270).
- Hydroxypyruvate <=> 2-Hydroxy-3-oxopropanoate (R01394, EC 5.3.1.22). Catalysed by hydroxypyruvate isomerase: L085_22990.
- D-Glycerate <=> 2-Hydroxy-3-oxopropanoate. D-Glycerate + NAD+ <=> 2-Hydroxy-3-oxopropanoate + NADH + H+ (R01745, EC 1.1.1.60). Catalysed by 2-hydroxy-3-oxopropionate reductase: L085_22985.
- D-Glycerate <=> 2-Hydroxy-3-oxopropanoate. D-Glycerate + NADP+ <=> 2-Hydroxy-3-oxopropanoate + NADPH + H+ (R01747, EC 1.1.1.60). Catalysed by 2-hydroxy-3-oxopropionate reductase: L085_22985.
- D-Glycerate => 2-Phospho-D-glycerate. D-Glycerate + ATP <=> 2-Phospho-D-glycerate + ADP (R08572, EC 2.7.1.165). Catalysed by glycerate 2-kinase: L085_22975, L085_23145.
- Acetate => Acetyl-CoA. ATP + Acetate + CoA <=> AMP + Diphosphate + Acetyl-CoA (R00235, EC 6.2.1.1). Catalysed by acetyl-CoA synthetase: L085_02550.
- 4-Hydroxy-2-oxoglutarate <=> Pyruvate + Glyoxylate (R00470, EC 4.1.3.42). Catalysed by 2-dehydro-3-deoxyphosphogluconate aldolase / (4S)-4-hydroxy-2-oxoglutarate aldolase: L085_05905, L085_14920.
- N-Formylderivatives => Formate. N-Formyl-L-glutamate + H2O <=> Formate + L-Glutamate (R00525, EC 3.5.1.68). Catalysed by N-formylglutamate deformylase: L085_18285.
- N-Formylderivatives => Formate. 10-Formyltetrahydrofolate + H2O <=> Formate + Tetrahydrofolate (R00944, EC 3.5.1.10). Catalysed by formyltetrahydrofolate deformylase: purU (L085_15180).
- meso-Tartaric acid <=> 2-Hydroxy-3-oxosuccinate. meso-Tartaric acid + NAD+ <=> 2-Hydroxy-3-oxosuccinate + NADH + H+ (R02545, EC 1.1.1.93). Catalysed by tartrate dehydrogenase/decarboxylase / D-malate dehydrogenase: L085_08245.
- (R,R)-Tartaric acid <=> 2-Hydroxy-3-oxosuccinate. (R,R)-Tartaric acid + NAD+ <=> 2-Hydroxy-3-oxosuccinate + NADH + H+ (R06180, EC 1.1.1.93). Catalysed by tartrate dehydrogenase/decarboxylase / D-malate dehydrogenase: L085_08245.

Compounds on the reference map, across all species
Oxygen; CO2; Ammonia; Pyruvate; Acetyl-CoA; L-Glutamate; 2-Oxoglutarate; Hydrogen peroxide; Acetate; Oxaloacetate; Glycine; Succinate; Glyoxylate; Formate; L-Glutamine; L-Serine; Succinyl-CoA; Propanoyl-CoA; Glycerone phosphate; Butanoyl-CoA; (S)-Malate; Citrate; Glycolate; Hydroxypyruvate; 3-Phospho-D-glycerate; Oxalate; D-Glycerate; Glycolaldehyde; Isocitrate; Oxalyl-CoA; Acetoacetyl-CoA; cis-Aconitate; meso-Tartaric acid; 2-Phospho-D-glycerate; (S)-Methylmalonyl-CoA; Formyl-CoA; Crotonoyl-CoA; Pentanoyl-CoA; (R,R)-Tartaric acid; Dihydroxyfumarate; 2-Phosphoglycolate; 4-Hydroxy-2-oxoglutarate; 2-Hydroxy-3-oxopropanoate; D-Ribulose 1,5-bisphosphate; (R)-Methylmalonyl-CoA; Ethylene glycol; Mesaconate; 3-Ethylmalate; 3-Oxalomalate; 3-Propylmalate; Formyl phosphate; 2-Hydroxy-3-oxoadipate; 2-Hydroxy-3-oxosuccinate; trans-2,3-Epoxysuccinate; (R)-3-Hydroxybutanoyl-CoA; L-threo-3-Methylaspartate; L-Malyl-CoA; L-erythro-3-Methylmalyl-CoA; 2-Methylfumaryl-CoA; N-Formylderivatives; (2S)-Ethylmalonyl-CoA; (2S)-Methylsuccinyl-CoA; (2R)-Ethylmalonyl-CoA; D-Ribulose 1-phosphate

Modules complete in this genome
- Glyoxylate cycle (M00012)
- Glycine cleavage system (M00621)

Related pathways
- Glycolysis / Gluconeogenesis; Citrate cycle (TCA cycle); Pentose phosphate pathway; Ascorbate and aldarate metabolism; Fatty acid degradation; Purine metabolism; Alanine, aspartate and glutamate metabolism; Glycine, serine and threonine metabolism; Pyruvate metabolism; Carbon fixation by Calvin cycle; Vitamin B6 metabolism; Nitrogen metabolism
